Anaplerotic Reactions in an organism or community that the file does not name
Subsystem of SRR9220361.asm1 (Gibbons-Lab/2021_microbiome_course_data), a genome-scale metabolic model of an organism or community that the file does not name. It holds 4 reactions and 3 genes.
The model file names no subsystems; reactions are grouped by the subsystem or pathway that their identifiers have in BiGG, VMH, KEGG or MetaCyc, so a group may be only a fragment of its pathway.

1. Malic enzyme (NAD), EC 1.1.1.38, 1.1.1.39
   L-Malate + Nicotinamide adenine dinucleotide → CO2 + Nicotinamide adenine dinucleotide - reduced + Pyruvate  (cytosol)
   Genes: k141_174_11
   Rhea 12653, 12654; KEGG R00214; MetaNetX MNXR101446

2. Malic enzyme (NADP), EC 1.1.1.40
   L-Malate + Nicotinamide adenine dinucleotide phosphate → CO2 + Nicotinamide adenine dinucleotide phosphate - reduced + Pyruvate  (cytosol)
   Genes: k141_174_11 or k141_1_7
   Rhea 18253, 18254; KEGG R00216; MetaNetX MNXR101443

3. Inorganic diphosphatase, EC 3.6.1.1
   H2O + Diphosphate → H+ + 2 Phosphate  (cytosol)
   Genes: k141_49_8
   Rhea 24576, 24577; KEGG R00004; MetaNetX MNXR100808

4. Inorganic triphosphatase, EC 3.6.1.25
   H2O + Inorganic triphosphate → H+ + Phosphate + Diphosphate  (cytosol)
   Genes: k141_49_8
   Rhea 14157, 14158; KEGG R00138; MetaNetX MNXR103069